A KEGG organism pathway
Organism: Wolbachia endosymbiont of Liriomyza huidobrensis wLhui (Prokaryotes > Bacteria > Alphaproteobacteria > Rickettsiales)
Derived from the reference map by orthology, which does not show that the pathway is active here.
Only part of this genome's gene assignments is listed here.

[Reactions]
- Enzyme N6-(dihydrolipoyl)lysine => Enzyme N6-(lipoyl)lysine. Enzyme N6-(dihydrolipoyl)lysine + NAD+ <=> Enzyme N6-(lipoyl)lysine + NADH + H+ (R07618, EC 1.8.1.4). Catalysed by dihydrolipoyl dehydrogenase: lpdA (ACFDSB_00405), lpdA (ACFDSB_01840).

This pathway is Valine, leucine and isoleucine degradation - Wolbachia endosymbiont of Liriomyza huidobrensis wLhui.
KEGG pathway wenl00280
Class: Metabolism > Amino acid metabolism
